One subsystem of KBase model GCF_000025645.1, a genome-scale metabolic model of Thermoanaerobacter thermocopriae: 13 reactions and 17 genes.
The model file names no subsystems; reactions are grouped by the subsystem or pathway that their identifiers have in BiGG, VMH, KEGG or MetaCyc, so a group may be only a fragment of its pathway.

- H2O + N-Acetyl-D-glucosamine 6-phosphate <-> Acetate + D-Glucosamine phosphate in the cytosol. N-Acetyl-D-glucosamine-6-phosphate amidohydrolase (EC 3.5.1.25), encoded by THIT_RS01040.
- H2O + D-Glucosamine phosphate -> NH3 + D-fructose-6-phosphate in the cytosol. D-glucosamine-6-phosphate aminohydrolase (ketol isomerizing) (EC 3.5.99.6), encoded by THIT_RS04930.
- D-Glucosamine1-phosphate <-> D-Glucosamine phosphate in the cytosol. D-Glucosamine 1-phosphate 1,6-phosphomutase (EC 5.4.2.10), encoded by THIT_RS09535 and THIT_RS03580.
- NADP + UDP-MurNAc <-> NADPH + H+ + UDP-N-acetylglucosamine enolpyruvate in the cytosol. UDP-N-acetylmuramate:NADP+ oxidoreductase (EC 1.1.1.158, 1.3.1.98), encoded by THIT_RS08250.
- UDP-N-acetylglucosamine + Phosphoenolpyruvate <-> Phosphate + UDP-N-acetylglucosamine enolpyruvate in the cytosol. Phosphoenolpyruvate:UDP-N-acetyl-D-glucosamine 1-carboxyvinyl-transferase (EC 2.5.1.7), encoded by THIT_RS00725 and THIT_RS07375 and THIT_RS11525.
- H2O + Chitobiose -> 2 N-Acetyl-D-glucosamine in the cytosol. chitobiose N-acetylglucosaminohydrolase (EC 3.2.1.52), encoded by THIT_RS01030.
- Acetyl-CoA + D-Glucosamine1-phosphate -> CoA + H+ + N-Acetyl-D-glucosamine1-phosphate in the cytosol. Acetyl-CoA:D-glucosamine-1-phosphate N-acetyltransferase (EC 2.3.1.157), encoded by THIT_RS11200.
- UTP + N-Acetyl-D-glucosamine1-phosphate <-> PPi + UDP-N-acetylglucosamine in the cytosol. UTP:N-acetyl-alpha-D-glucosamine-1-phosphate uridylyltransferase (EC 2.7.7.23), encoded by THIT_RS11200.
- H2O + UDP-N-acetylglucosamine -> UDP + N-Acetyl-D-mannosamine in the cytosol. UDP-N-acetyl-D-glucosamine 2-epimerase (EC 3.2.1.183, 5.1.3.14), encoded by THIT_RS00710 and THIT_RS02405.
- H2O + Phosphoenolpyruvate + N-Acetyl-D-mannosamine -> Phosphate + Neu5Ac in the cytosol. phosphoenolpyruvate:N-acetyl-D-mannosamine C-(1-carboxyvinyl)transferase (phosphate-hydrolysing, 2-carboxy-2-oxoethyl-forming) (EC 2.5.1.56, 4.1.3.19), encoded by THIT_RS02410.
- CTP + Neu5Ac -> PPi + H+ + CMP-N-acetylneuraminate in the cytosol. CTP:N-acetylneuraminate cytidylyltransferase (EC 2.7.7.43), encoded by THIT_RS02425.
- UDP-N-acetylglucosamine <-> UDP-N-acetyl-D-galactosamine in the cytosol. UDP-N-acetyl-D-glucosamine 4-epimerase (EC 5.1.3.2, 5.1.3.7), encoded by THIT_RS02395 and THIT_RS03385 and THIT_RS08595.
- UDP-N-acetylglucosamine <-> UDP-N-acetyl-D-mannosamine in the cytosol. UDP-N-acetyl-D-glucosamine 2-epimerase (EC 5.1.3.14), encoded by THIT_RS00710 and THIT_RS02405.

Subsystem: Amino sugar and nucleotide sugar metabolism